Styrene degradation in Nitrosomonas eutropha (strain C91)
Subsystem of Path2Models BMID000000140974, a genome-scale metabolic model of Nitrosomonas eutropha (strain C91). It holds 1 reaction and 1 gene.
The model assigns no subsystems; reactions are grouped by the KEGG pathway of their KEGG reaction, so a group may be only a fragment of its pathway. Arrows are two-way because the pipeline did not curate directions.

1. phenylacetonitrile aminohydrolase, EC 3.5.5.1
   2 H2O + phenylacetonitrile ⇌ NH4(+) + phenylacetate  (intracellular)
   Genes: Neut_1264
   KEGG R07855